One subsystem of Model Exported from COBRA Toolbox (hongzhonglu/yeast_GEM_multi_omics_analysis), a genome-scale metabolic model of Saccharomyces cerevisiae S288C: 18 reactions and 13 genes.

1. 2-deoxy-D-arabino-heptulosonate 7-phosphate synthetase
   D-erythrose 4-phosphate + H2O + phosphoenolpyruvate => 7-phospho-2-dehydro-3-deoxy-D-arabino-heptonic acid + phosphate  (cytoplasm)
   Genes: ARO3 [YDR035W] or ARO4 [YBR249C]

2. 3-dehydroquinate synthase
   7-phospho-2-dehydro-3-deoxy-D-arabino-heptonic acid => 3-dehydroquinate + phosphate  (cytoplasm)
   Genes: ARO1 [YDR127W]

3. 3-dehydroquinate dehydratase
   3-dehydroquinate => 3-dehydroshikimate + H2O  (cytoplasm)
   Genes: ARO1 [YDR127W]

4. shikimate dehydrogenase
   3-dehydroshikimate + H+ + NADPH => NADP(+) + shikimate  (cytoplasm)
   Genes: ARO1 [YDR127W]

5. prephenate dehydrogenase (NADP)
   NADP(+) + prephenate => 3-(4-hydroxyphenyl)pyruvate + carbon dioxide + NADPH  (cytoplasm)
   Genes: TYR1 [YBR166C]

6. tyrosine transaminase
   3-(4-hydroxyphenyl)pyruvate + L-alanine <=> L-tyrosine + pyruvate  (cytoplasm)
   Genes: ARO9 [YHR137W]

7. phenylalanine transaminase
   L-phenylalanine + pyruvate <=> keto-phenylpyruvate + L-alanine  (cytoplasm)
   Genes: ARO9 [YHR137W]
   Note: MetaNetX ID curated (PR #220) | KEGG ID curated (PR #220)

8. tryptophan transaminase
   keto-phenylpyruvate + L-tryptophan => indole-3-pyruvate + L-phenylalanine  (cytoplasm)
   Genes: ARO9 [YHR137W]

9. shikimate kinase
   ATP + shikimate => 3-phosphoshikimic acid + ADP + H+  (cytoplasm)
   Genes: ARO1 [YDR127W]

10. 3-phosphoshikimate 1-carboxyvinyltransferase
   3-phosphoshikimic acid + phosphoenolpyruvate => 5-O-(1-carboxyvinyl)-3-phosphoshikimic acid + phosphate  (cytoplasm)
   Genes: ARO1 [YDR127W]

11. chorismate synthase
   5-O-(1-carboxyvinyl)-3-phosphoshikimic acid => chorismate + phosphate  (cytoplasm)
   Genes: ARO2 [YGL148W]

12. anthranilate synthase
   chorismate + L-glutamine => anthranilate + H+ + L-glutamate + pyruvate  (cytoplasm)
   Genes: TRP2 [YER090W] and TRP3 [YKL211C]

13. anthranilate phosphoribosyltransferase
   anthranilate + PRPP => diphosphate + N-(5-phospho-beta-D-ribosyl)anthranilate  (cytoplasm)
   Genes: TRP4 [YDR354W]

14. phosphoribosylanthranilate isomerase
   N-(5-phospho-beta-D-ribosyl)anthranilate => 1-(2-carboxyphenylamino)-1-deoxy-D-ribulose 5-phosphate  (cytoplasm)
   Genes: TRP1 [YDR007W]

15. indole-3-glycerol-phosphate synthase
   1-(2-carboxyphenylamino)-1-deoxy-D-ribulose 5-phosphate + H+ => 1-C-(indol-3-yl)glycerol 3-phosphate + carbon dioxide + H2O  (cytoplasm)
   Genes: TRP3 [YKL211C]

16. tryptophan synthase (indoleglycerol phosphate)
   1-C-(indol-3-yl)glycerol 3-phosphate + L-serine => glyceraldehyde 3-phosphate + H2O + L-tryptophan  (cytoplasm)
   Genes: TRP5 [YGL026C]

17. chorismate mutase
   chorismate => prephenate  (cytoplasm)
   Genes: ARO7 [YPR060C]

18. prephenate dehydratase
   H+ + prephenate => carbon dioxide + H2O + keto-phenylpyruvate  (cytoplasm)
   Genes: PHA2 [YNL316C]
   Note: MetaNetX ID curated (PR #220)

Genes: ARO3, ARO4, ARO1, TRP4, TRP2, TRP3, ARO7, ARO2, TRP1, PHA2, TYR1, TRP5, ARO9

Subsystem: Phenylalanine, tyrosine and tryptophan biosynthesis